Arginine and proline metabolism in Desulfolucanica intricata
Subsystem of 1285191.0 (lanl/friendlyNets), a genome-scale metabolic model of Desulfolucanica intricata. It holds 16 reactions and 11 genes.
The model file names no subsystems; reactions are grouped by the subsystem or pathway that their identifiers have in BiGG, VMH, KEGG or MetaCyc, so a group may be only a fragment of its pathway.

1. N2-Acetyl-L-ornithine:2-oxoglutarate aminotransferase (rxn01637_c0), EC 2.6.1.11
   2-Oxoglutarate + N-Acetylornithine <=> 2-Acetamido-5-oxopentanoate + L-Glutamate  (cytosol)
   Genes: WP_114638044.1

2. ATP:L-glutamate 5-phosphotransferase (rxn00179_c0), EC 2.7.2.11
   L-Glutamate + ATP => L-Glutamyl 5-phosphate + ADP  (cytosol)
   Genes: WP_066636399.1

3. L-glutamate-5-semialdehyde:NADP+ 5-oxidoreductase (phosphorylating) (rxn02373_c0), EC 1.2.1.41
   NADPH + H+ + L-Glutamyl 5-phosphate => L-Glutamate5-semialdehyde + NADP + Phosphate  (cytosol)
   Genes: WP_066633526.1

4. L-glutamate 5-semialdehyde dehydratase (spontaneous) (rxn02374_c0)
   L-Glutamate5-semialdehyde => H2O + H+ + 1-Pyrroline-5-carboxylate  (cytosol)

5. L-Proline:NADP+ 5-oxidoreductase (rxn00931_c0), EC 1.5.1.2
   NADP + L-Proline <=> 1-Pyrroline-5-carboxylate + NADPH + 2 H+  (cytosol)
   Genes: WP_066634859.1

6. L-Proline:NAD+ 5-oxidoreductase (rxn00929_c0), EC 1.5.1.2
   NAD + L-Proline <=> NADH + 2 H+ + 1-Pyrroline-5-carboxylate  (cytosol)
   Genes: WP_066634859.1

7. Acetyl-CoA:L-glutamate N-acetyltransferase (rxn00192_c0), EC 2.3.1.1
   Acetyl-CoA + L-Glutamate => N-Acetyl-L-glutamate + CoA + H+  (cytosol)
   Genes: WP_066638003.1 or WP_066638896.1

8. N2-Acetyl-L-ornithine:L-glutamate N-acetyltransferase (rxn01636_c0), EC 2.3.1.35
   N-Acetylornithine + L-Glutamate <=> Ornithine + N-Acetyl-L-glutamate  (cytosol)
   Genes: WP_066638003.1

9. Carbamoyl-phosphate:L-ornithine carbamoyltransferase (rxn01019_c0), EC 2.1.3.3
   Ornithine + Carbamoylphosphate => Phosphate + H+ + Citrulline  (cytosol)
   Genes: WP_066637997.1

10. L-ornithine carboxy-lyase (putrescine-forming) (rxn00470_c0), EC 4.1.1.17
   Ornithine + H+ => CO2 + Putrescine  (cytosol)

11. carboxyspermidine:NADP+ oxidoreductase (rxn15947_c0), EC 1.5.1.-, 1.5.1.43
   NADPH + H+ + Putrescine + L-Aspartate4-semialdehyde => H2O + NADP + (2S)-2-amino-5-[(3-aminopropyl)amino]pentanoate  (cytosol)

12. carboxyspermidine carboxy-lyase (spermidine-forming) (rxn15949_c0), EC 4.1.1.-, 4.1.1.96
   (2S)-2-amino-5-[(3-aminopropyl)amino]pentanoate + H+ => CO2 + Spermidine  (cytosol)

13. ATP:N-acetyl-L-glutamate 5-phosphotransferase (rxn01917_c0), EC 2.7.2.8
   ATP + N-Acetyl-L-glutamate <=> n-acetylglutamyl-phosphate + ADP  (cytosol)
   Genes: WP_066638000.1

14. N-acetyl-L-glutamate-5-semialdehyde:NADP+ 5-oxidoreductase (phosphrylating) (rxn02465_c0), EC 1.2.1.38
   NADPH + H+ + n-acetylglutamyl-phosphate => NADP + Phosphate + 2-Acetamido-5-oxopentanoate  (cytosol)
   Genes: WP_066638004.1

15. L-arginine carboxy-lyase (agmatine-forming) (rxn00405_c0), EC 4.1.1.19
   L-Arginine + H+ => Agmatine + CO2  (cytosol)
   Genes: WP_238455533.1

16. Agmatine amidinohydrolase (rxn00858_c0), EC 3.5.3.11
   H2O + Agmatine => Urea + Putrescine  (cytosol)
   Genes: WP_066634583.1

Genes: WP_066636399.1, WP_066638003.1, WP_066638896.1, WP_114638044.1, WP_238455533.1, WP_066638000.1, WP_066634859.1, WP_066634583.1, WP_066633526.1, WP_066638004.1, WP_066637997.1